A KEGG organism pathway
Organism: Campylobacter molothri (Prokaryotes > Bacteria > Campylobacterota > Campylobacter)
Projected from a reference pathway through KEGG orthologs, so not all of it need apply to this organism.
Only part of this genome's gene assignments is listed here.

## Reaction sequence 1
1) ADP => dADP. dADP + Thioredoxin disulfide + H2O <=> Thioredoxin + ADP (R02017, EC 1.17.4.1). Catalysed by ribonucleoside-diphosphate reductase alpha chain: nrdA (CMOL_0022); ribonucleoside-diphosphate reductase beta chain: nrdB (CMOL_1447).
2) dADP <=> dATP. ATP + dADP <=> ADP + dATP (R01137, EC 2.7.4.6). Catalysed by nucleoside-diphosphate kinase: ndk (CMOL_0110).
3) New starting compound: GDP => dGDP. dGDP + Thioredoxin disulfide + H2O <=> GDP + Thioredoxin (R02019, EC 1.17.4.1). Catalysed by ribonucleoside-diphosphate reductase alpha chain: nrdA; ribonucleoside-diphosphate reductase beta chain: nrdB.
4) dGDP <=> dGTP. ATP + dGDP <=> ADP + dGTP (R01857, EC 2.7.4.6). Catalysed by nucleoside-diphosphate kinase: ndk.
5) New starting compound: CDP => dCDP. dCDP + Thioredoxin disulfide + H2O <=> Thioredoxin + CDP (R02024, EC 1.17.4.1). Catalysed by ribonucleoside-diphosphate reductase alpha chain: nrdA; ribonucleoside-diphosphate reductase beta chain: nrdB.
6) dCDP <=> dCTP. ATP + dCDP <=> ADP + dCTP (R02326, EC 2.7.4.6). Catalysed by nucleoside-diphosphate kinase: ndk.
7) New starting compound: UDP <=> dUDP. dUDP + Thioredoxin disulfide + H2O <=> Thioredoxin + UDP (R02018, EC 1.17.4.1). Catalysed by ribonucleoside-diphosphate reductase alpha chain: nrdA; ribonucleoside-diphosphate reductase beta chain: nrdB.
8) dUDP <=> dUTP. ATP + dUDP <=> ADP + dUTP (R02331, EC 2.7.4.6). Catalysed by nucleoside-diphosphate kinase: ndk.

## Reaction sequence 2
1) IMP => Xanthosine 5'-phosphate. IMP + NAD+ + H2O <=> Xanthosine 5'-phosphate + NADH + H+ (R01130, EC 1.1.1.205). Catalysed by IMP dehydrogenase: guaB (CMOL_0764).
2) Xanthosine 5'-phosphate => GMP. ATP + Xanthosine 5'-phosphate + Ammonia <=> AMP + Diphosphate + GMP (R01230, EC 6.3.5.2). Catalysed by GMP synthase (glutamine-hydrolysing): guaA (CMOL_0307). Alternatively: ATP + Xanthosine 5'-phosphate + L-Glutamine + H2O <=> AMP + Diphosphate + GMP + L-Glutamate (R01231, EC 6.3.5.2). Catalysed by GMP synthase (glutamine-hydrolysing): guaA.
3) GMP <=> GDP. ATP + GMP <=> ADP + GDP (R00332, EC 2.7.4.8). Catalysed by guanylate kinase: gmk (CMOL_0881).
4) GDP <=> GTP. ATP + GDP <=> ADP + GTP (R00330, EC 2.7.4.6). Catalysed by nucleoside-diphosphate kinase: ndk.

## Reaction sequence 3
1) UMP <=> UDP. ATP + UMP <=> ADP + UDP (R00158, EC 2.7.4.22). Catalysed by uridylate kinase: pyrH (CMOL_0357).
2) UDP <=> UTP. ATP + UDP <=> ADP + UTP (R00156, EC 2.7.4.6). Catalysed by nucleoside-diphosphate kinase: ndk.
3) UTP => CTP. ATP + UTP + Ammonia <=> ADP + Orthophosphate + CTP (R00571, EC 6.3.4.2). Catalysed by CTP synthase: pyrG (CMOL_1331). Alternatively: ATP + UTP + L-Glutamine + H2O <=> ADP + Orthophosphate + CTP + L-Glutamate (R00573, EC 6.3.4.2). Catalysed by CTP synthase: pyrG.
4) CTP <=> CDP. ATP + CDP <=> ADP + CTP (R00570, EC 2.7.4.6). Catalysed by nucleoside-diphosphate kinase: ndk.

## Reaction sequence 4
1) IMP => N6-(1,2-Dicarboxyethyl)-AMP. GTP + IMP + L-Aspartate <=> GDP + Orthophosphate + N6-(1,2-Dicarboxyethyl)-AMP (R01135, EC 6.3.4.4). Catalysed by adenylosuccinate synthase: purA (CMOL_1169).
2) N6-(1,2-Dicarboxyethyl)-AMP => AMP. N6-(1,2-Dicarboxyethyl)-AMP <=> Fumarate + AMP (R01083, EC 4.3.2.2). Catalysed by adenylosuccinate lyase: purB (CMOL_0021).
3) AMP <=> ADP. ATP + AMP <=> 2 ADP (R00127, EC 2.7.4.3). Catalysed by adenylate kinase: adk (CMOL_0399).
4) ADP <=> ATP. ATP + NDP <=> ADP + Nucleoside triphosphate (R00331, EC 2.7.4.6). Catalysed by nucleoside-diphosphate kinase: ndk.

## Reaction sequence 5 (genes listed for only part of it)
1) UDP <=> dUDP. Reaction R02018 (nrdA, nrdB), as in step 7 of reaction sequence 1.
2) dUDP <=> dUTP. Reaction R02331 (ndk), as in step 8 of reaction sequence 1.
3) dUTP => dUMP. Reaction R02100.
4) dUMP => dTMP. 5,10-Methylenetetrahydrofolate + dUMP + NADPH + H+ <=> Tetrahydrofolate + dTMP + NADP+ (R06613, EC 2.1.1.148). Catalysed by thymidylate synthase (FAD): thyX (CMOL_1332).
5) dTMP => dTDP. ATP + dTMP <=> ADP + dTDP (R02094, EC 2.7.4.9). Catalysed by dTMP kinase: tmk (CMOL_0690).
6) dTDP <=> dTTP. ATP + dTDP <=> ADP + dTTP (R02093, EC 2.7.4.6). Catalysed by nucleoside-diphosphate kinase: ndk.

## Reaction sequence 6 (genes listed for only part of it)
1) AMP => IMP. Reaction R00181.
2) IMP => Inosine. IMP + H2O <=> Inosine + Orthophosphate (R01126, EC 3.1.3.5). Catalysed by 5'/3'-nucleotidase: umpG (CMOL_0074).
3) From the substrate of step 1: AMP => Adenosine. AMP + H2O <=> Adenosine + Orthophosphate (R00183, EC 3.1.3.5). Catalysed by 5'/3'-nucleotidase: umpG.
4) Adenosine => Inosine. Adenosine + H2O <=> Inosine + Ammonia (R01560, EC 3.5.4.4). Catalysed by purine-nucleoside/S-methyl-5'-thioadenosine phosphorylase / adenosine deaminase: CMOL_0336.
5) Inosine <=> Hypoxanthine. Inosine + Orthophosphate <=> Hypoxanthine + alpha-D-Ribose 1-phosphate (R01863, EC 2.4.2.1). Catalysed by purine-nucleoside/S-methyl-5'-thioadenosine phosphorylase / adenosine deaminase: CMOL_0336.
6) Hypoxanthine => Xanthine. Reaction R01768 or R01769.
7) Xanthine => Urate. Reaction R02103 or R02107.

## Reaction sequence 7 (genes listed for only part of it)
1) GMP => Guanosine. GMP + H2O <=> Guanosine + Orthophosphate (R01227, EC 3.1.3.5). Catalysed by 5'/3'-nucleotidase: umpG.
2) Guanosine <=> Guanine. Guanosine + Orthophosphate <=> Guanine + alpha-D-Ribose 1-phosphate (R02147, EC 2.4.2.1). Catalysed by purine-nucleoside/S-methyl-5'-thioadenosine phosphorylase / adenosine deaminase: CMOL_0336.
3) Guanine => Xanthine. Reaction R01676.
4) Xanthine => Urate. Reaction R02103 or R02107.

## Further reactions
* Adenine <=> AMP. AMP + Diphosphate <=> Adenine + 5-Phospho-alpha-D-ribose 1-diphosphate (R00190, EC 2.4.2.7). Catalysed by adenine phosphoribosyltransferase: apt (CMOL_0528).
* dGMP => Deoxyguanosine. dGMP + H2O <=> Deoxyguanosine + Orthophosphate (R01968, EC 3.1.3.5). Catalysed by 5'/3'-nucleotidase: umpG.
* Guanine => GMP. GMP + Diphosphate <=> Guanine + 5-Phospho-alpha-D-ribose 1-diphosphate (R01229, EC 2.4.2.22). Catalysed by xanthine phosphoribosyltransferase: CMOL_1061.
* dGMP <=> dGDP. ATP + dGMP <=> ADP + dGDP (R02090, EC 2.7.4.8). Catalysed by guanylate kinase: gmk.
* Uracil => UMP. UMP + Diphosphate <=> Uracil + 5-Phospho-alpha-D-ribose 1-diphosphate (R00966, EC 2.4.2.9). Catalysed by uracil phosphoribosyltransferase: upp (CMOL_0956).
* UMP => Uridine. UMP + H2O <=> Uridine + Orthophosphate (R00963, EC 3.1.3.5). Catalysed by 5'/3'-nucleotidase: umpG.
* CMP => Cytidine. CMP + H2O <=> Cytidine + Orthophosphate (R00511, EC 3.1.3.5). Catalysed by 5'/3'-nucleotidase: umpG.
* dUMP => dUDP. ATP + dUMP <=> ADP + dUDP (R02098, EC 2.7.4.9). Catalysed by dTMP kinase: tmk.
* dUMP => Deoxyuridine. dUMP + H2O <=> Deoxyuridine + Orthophosphate (R02102, EC 3.1.3.5). Catalysed by 5'/3'-nucleotidase: umpG.
* dCMP => Deoxycytidine. dCMP + H2O <=> Deoxycytidine + Orthophosphate (R01664, EC 3.1.3.5). Catalysed by 5'/3'-nucleotidase: umpG.
* dCTP => dUTP. dCTP + H2O <=> dUTP + Ammonia (R02325, EC 3.5.4.13). Catalysed by dCTP deaminase: dcd (CMOL_0962).
* dTMP => Thymidine. dTMP + H2O <=> Thymidine + Orthophosphate (R01569, EC 3.1.3.5). Catalysed by 5'/3'-nucleotidase: umpG.
* dTTP => dTMP. dTTP + H2O <=> dTMP + Diphosphate (R11323, EC 3.6.1.-). Catalysed by nucleoside triphosphate pyrophosphatase: maf (CMOL_0941).
* Adenosine <=> Adenine. Adenosine + Orthophosphate <=> Adenine + alpha-D-Ribose 1-phosphate (R01561, EC 2.4.2.1). Catalysed by purine-nucleoside/S-methyl-5'-thioadenosine phosphorylase / adenosine deaminase: CMOL_0336.
* Xanthine => Xanthosine 5'-phosphate. Xanthosine 5'-phosphate + Diphosphate <=> Xanthine + 5-Phospho-alpha-D-ribose 1-diphosphate (R02142, EC 2.4.2.22). Catalysed by xanthine phosphoribosyltransferase: CMOL_1061.
* Xanthosine 5'-phosphate => Xanthosine. Xanthosine 5'-phosphate + H2O <=> Xanthosine + Orthophosphate (R02719, EC 3.1.3.5). Catalysed by 5'/3'-nucleotidase: umpG.
* UTP => UMP. UTP + H2O <=> UMP + Diphosphate (R00662, EC 3.6.1.-). Catalysed by nucleoside triphosphate pyrophosphatase: maf.
* CTP => CMP. CTP + H2O <=> CMP + Diphosphate (R00515, EC 3.6.1.-). Catalysed by nucleoside triphosphate pyrophosphatase: maf.
* XTP => Xanthosine 5'-phosphate. XTP + H2O <=> Xanthosine 5'-phosphate + Diphosphate (R02720, EC 3.6.1.66). Catalysed by XTP/dITP diphosphohydrolase: CMOL_1065.
* dIDP <=> dITP. ATP + dIDP <=> ADP + dITP (R03530, EC 2.7.4.6). Catalysed by nucleoside-diphosphate kinase: ndk.
* dITP => 2'-Deoxyinosine 5'-phosphate. dITP + H2O <=> 2'-Deoxyinosine 5'-phosphate + Diphosphate (R03531, EC 3.6.1.66). Catalysed by XTP/dITP diphosphohydrolase: CMOL_1065.
* 2'-Deoxyinosine 5'-phosphate => Deoxyinosine. 2'-Deoxyinosine 5'-phosphate + H2O <=> Deoxyinosine + Orthophosphate (R12958, EC 3.1.3.5). Catalysed by 5'/3'-nucleotidase: umpG.
* IDP <=> ITP. ATP + IDP <=> ADP + ITP (R00722, EC 2.7.4.6). Catalysed by nucleoside-diphosphate kinase: ndk.
* dAMP <=> dADP. ATP + dAMP <=> ADP + dADP (R01547, EC 2.7.4.3). Catalysed by adenylate kinase: adk.
* dAMP => Deoxyadenosine. dAMP + H2O <=> Deoxyadenosine + Orthophosphate (R02088, EC 3.1.3.5). Catalysed by 5'/3'-nucleotidase: umpG.

Name of this pathway: Nucleotide metabolism - Campylobacter molothri
KEGG pathway cmol01232
Class: Pathway map

## Modules complete in this genome
* Adenine ribonucleotide biosynthesis, IMP => ADP,ATP (M00049)
* Guanine ribonucleotide biosynthesis, IMP => GDP,GTP (M00050)
* Pyrimidine ribonucleotide biosynthesis, UMP => UDP/UTP,CDP/CTP (M00052)
* Deoxyribonucleotide biosynthesis, ADP/GDP/CDP/UDP => dATP/dGTP/dCTP/dUTP (M00053)
